Arginine and proline metabolism in Deinococcus hopiensis
Subsystem of 309885.0 (lanl/friendlyNets), a genome-scale metabolic model of Deinococcus hopiensis. It holds 26 reactions and 43 genes.
The model file names no subsystems; reactions are grouped by the subsystem or pathway that their identifiers have in BiGG, VMH, KEGG or MetaCyc, so a group may be only a fragment of its pathway.

1. Creatinine iminohydrolase, EC 3.5.4.1, 3.5.4.21
   Creatinine + H2O + H+ <=> N-Methylhydantoin + NH3  (cytosol)
   Genes: SMB92569.1

2. Proline dehydrogenase, EC 1.5.99.8
   FAD + L-Proline <=> 1-Pyrroline-5-carboxylate + FADH2  (cytosol)
   Genes: SMB90682.1

3. L-Proline:NADP+ 5-oxidoreductase, EC 1.5.1.2
   NADP + L-Proline <=> NADPH + 2 H+ + 1-Pyrroline-5-carboxylate  (cytosol)
   Genes: SMB92852.1

4. L-Proline:NAD+ 5-oxidoreductase, EC 1.5.1.2
   NAD + L-Proline <=> NADH + 2 H+ + 1-Pyrroline-5-carboxylate  (cytosol)
   Genes: SMB92852.1

5. 4-Guanidinobutanamide amidohydrolase, EC 3.5.1.4
   4-Guanidinobutanamide + H2O => 4-Guanidinobutanoate + NH3  (cytosol)
   Genes: SMB81885.1

6. L-arginine carboxy-lyase (agmatine-forming), EC 4.1.1.19
   L-Arginine + H+ => Agmatine + CO2  (cytosol)
   Genes: SMB90515.1

7. Agmatine iminohydrolase, EC 3.5.3.12
   H2O + Agmatine => NH3 + N-Carbamoylputrescine  (cytosol)
   Genes: SMB89260.1

8. N-Carbamoylputrescine amidohydrolase, EC 3.5.1.53
   N-Carbamoylputrescine + H2O + 2 H+ => CO2 + NH3 + Putrescine  (cytosol)
   Genes: SMB89257.1

9. carboxyspermidine:NADP+ oxidoreductase, EC 1.5.1.-, 1.5.1.43
   NADPH + H+ + Putrescine + L-Aspartate4-semialdehyde <=> H2O + NADP + (2S)-2-amino-5-[(3-aminopropyl)amino]pentanoate  (cytosol)
   Genes: SMB93514.1

10. carboxyspermidine carboxy-lyase (spermidine-forming), EC 4.1.1.-, 4.1.1.96
   (2S)-2-amino-5-[(3-aminopropyl)amino]pentanoate + H+ => CO2 + Spermidine  (cytosol)
   Genes: SMB90778.1

11. L-Arginine amidinohydrolase, EC 3.5.3.1
   H2O + L-Arginine => Ornithine + Urea  (cytosol)
   Genes: SMB96895.1 or SMB89520.1

12. N2-Acetyl-L-ornithine:L-glutamate N-acetyltransferase, EC 2.3.1.35
   N-Acetylornithine + L-Glutamate <=> Ornithine + N-Acetyl-L-glutamate  (cytosol)
   Genes: SMB93835.1

13. N2-Acetyl-L-ornithine amidohydrolase, EC 3.5.1.14, 3.5.1.16
   H2O + N-Acetylornithine <=> Acetate + Ornithine  (cytosol)
   Genes: SMB90659.1 or SMB88516.1 or SMB83857.1 or SMB89461.1

14. N-acetyl-L-citrulline amidohydrolase, EC 3.5.1.16
   N-Acetyl-L-citrulline + H2O <=> Acetate + Citrulline  (cytosol)
   Genes: SMB90659.1 or SMB88516.1 or SMB83857.1 or SMB89461.1

15. Carbamoyl-phosphate:L-ornithine carbamoyltransferase, EC 2.1.3.3
   Ornithine + Carbamoylphosphate => Phosphate + H+ + Citrulline  (cytosol)
   Genes: SMB94582.1

16. ATP:N-acetyl-L-glutamate 5-phosphotransferase, EC 2.7.2.8
   ATP + N-Acetyl-L-glutamate <=> n-acetylglutamyl-phosphate + ADP  (cytosol)
   Genes: SMB88542.1

17. N-acetyl-L-glutamate-5-semialdehyde:NADP+ 5-oxidoreductase (phosphrylating), EC 1.2.1.38
   NADPH + H+ + n-acetylglutamyl-phosphate => 2-Acetamido-5-oxopentanoate + NADP + Phosphate  (cytosol)
   Genes: SMB94572.1

18. 4-Aminobutyraldehyde:NAD+ oxidoreductase, EC 1.2.1.3
   4-Aminobutanal + H2O + NADP => NADPH + 2 H+ + GABA  (cytosol)
   Genes: SMB89771.1 or SMB79736.1

19. 4-aminobutanal:NAD+ 1-oxidoreductase, EC 1.2.1.-, 1.2.1.19, 1.2.1.3
   H2O + NAD + 4-Aminobutanal => NADH + 2 H+ + GABA  (cytosol)
   Genes: SMB89771.1 or SMB79736.1

20. Urea-1-carboxylate amidohydrolase, EC 3.5.1.54
   Allophanate + H2O + 3 H+ => 2 CO2 + 2 NH3  (cytosol)
   Genes: SMB95148.1 and SMB95149.1

21. ATP:L-glutamate 5-phosphotransferase, EC 2.7.2.11
   L-Glutamate + ATP => L-Glutamyl 5-phosphate + ADP  (cytosol)
   Genes: SMB93539.1

22. L-glutamate-5-semialdehyde:NADP+ 5-oxidoreductase (phosphorylating), EC 1.2.1.41
   NADPH + H+ + L-Glutamyl 5-phosphate => L-Glutamate5-semialdehyde + NADP + Phosphate  (cytosol)
   Genes: SMB93534.1

23. L-Glutamate 5-semialdehyde:NAD+ oxidoreductase, EC 1.2.1.88, 1.5.1.12
   H2O + NAD + L-Glutamate5-semialdehyde => NADH + L-Glutamate + 2 H+  (cytosol)
   Genes: SMB91442.1 or SMB90680.1

24. Acetyl-CoA:L-glutamate N-acetyltransferase, EC 2.3.1.1
   Acetyl-CoA + L-Glutamate => N-Acetyl-L-glutamate + CoA + H+  (cytosol)
   Genes: SMB97422.1 or SMB88634.1 or SMB93881.1 or SMB95782.1 or SMB95781.1 or SMB93904.1 or SMB96251.1 or SMB81411.1 or SMB90509.1 or SMB97209.1 or SMB82881.1 or SMB90275.1 or SMB78150.1 or SMB88969.1 or SMB88718.1 or SMB95778.1 or SMB93835.1

25. L-Ornithine:2-oxo-acid aminotransferase, EC 2.6.1.13
   L-Glutamate + L-Glutamate5-semialdehyde => 2-Oxoglutarate + Ornithine  (cytosol)

26. L-glutamate 5-semialdehyde dehydratase (spontaneous)
   L-Glutamate5-semialdehyde => H2O + H+ + 1-Pyrroline-5-carboxylate  (cytosol)